updated_calvin_cycle (AzizBenA/iABA974_SoF1_GEM): Terpenoid backbone biosynthesis
Organism: an organism or community that the file does not name
3 reactions and 2 genes.
The model file names no subsystems; reactions are grouped by the subsystem or pathway that their identifiers have in BiGG, VMH, KEGG or MetaCyc, so a group may be only a fragment of its pathway.

- Hydroxymethylglutaryl CoA -> Acetoacetate + Acetyl-CoA in the cytosol. Hydroxymethylglutaryl-CoA lyase (EC 4.1.3.4), encoded by AAFOLC_02845.
- 2-C-methyl-D-erythritol 2,4-cyclodiphosphate + Reduced ferredoxin + H+ <-> Oxidized ferredoxin + 1-hydroxy-2-methyl-2-(E)-butenyl 4-diphosphate + H2O in the cytosol. MECDPDH4E, encoded by AAFOLC_03380.
- 2-C-methyl-D-erythritol 2,4-cyclodiphosphate + NADPH -> 1-hydroxy-2-methyl-2-(E)-butenyl 4-diphosphate + H2O + NADP+ in the cytosol. 2C-methyl-D-erythritol 2,4 cyclodiphosphate dehydratase, encoded by AAFOLC_03380.

Genes: AAFOLC_02845, AAFOLC_03380